Organism: Mus musculus
Category: Metabolic
Propagated by homology from PW022458

## Description
A triglyceride (TG, triacylglycerol, TAG, or triacylglyceride) is an ester derived from glycerol and three fatty acids. Triglycerides are the main constituents of body fat in humans and other animals, as well as vegetable fat. They are also present in the blood to enable the bidirectional transference of adipose fat and blood glucose from the liver, and are a major component of human skin oils. (Wikipedia) De novo biosynthesis of triglycerides is also known as the phosphatidic acid pathway, and it is mainly associated with the liver and adipose tissue. All membrane-localized enzymes are coloured dark green in the image. First, dihydroxyacetone phosphate (or glycerone phosphate) from glycolysis is used by the cytosolic enzyme glycerol-3-phosphate dehydrogenase [NAD(+)] to synthesize sn-glycerol 3-phosphate. Second, the mitochondrial outer membrane enzyme glycerol-3-phosphate acyltransferase esterifies an acyl-group to the sn-1 position of sn-glycerol 3-phosphate to form 1-acyl-sn-glycerol 3-phosphate (lysophosphatidic acid or LPA). The next three steps are localized to the endoplasmic reticulum membrane. The enzyme 1-acyl-sn-glycerol-3-phosphate acyltransferase converts LPA into phosphatidic acid (1,2-diacyl-sn-glycerol 3-phosphate) by esterifying an acyl-group to the sn-2 position of the glycerol backbone. Next, magnesium-dependent phosphatidate phosphatase catalyzes the conversion of phosphatidic acid into diacylglycerol. Last, the enzyme diacylglycerol O-acyltransferase synthesizes triacylglycerol from diacylglycerol and a fatty acyl-CoA.

## Proteins
Glycerol-3-phosphate dehydrogenase [NAD(+)], cytoplasmic (Gpd1, P13707); Glycerol-3-phosphate dehydrogenase [NAD(+)], cytoplasmic (Gpd1, Q5DTS5); Glycerol-3-phosphate acyltransferase; 1-acyl-sn-glycerol-3-phosphate acyltransferase

## Genes in the diagram
Gpam, Agpat1, Lpin1, Dgat1

## Metabolites
Coenzyme A; DG(16:1(9Z)/18:4(6Z,9Z,12Z,15Z)/0:0); Dihydroxyacetone phosphate; Glycerol 3-phosphate; Hydrogen Ion; LysoPA(16:1(9Z)/0:0); NAD; NADH; PA(16:1(9Z)/18:4(6Z,9Z,12Z,15Z)); Palmitoleyl-CoA; Phosphate; Stearidonoyl-CoA; TG(16:1(9Z)/18:4(6Z,9Z,12Z,15Z)/18:3(9Z,12Z,15Z)); Water; α-Linolenoyl-CoA

## Reactions among these elements
1. Dihydroxyacetone phosphate + NADH => Glycerol 3-phosphate + NAD; catalyst: Glycerol-3-phosphate dehydrogenase [NAD(+)], cytoplasmic (Gpd1)
2. Palmitoleyl-CoA + Glycerol 3-phosphate => Coenzyme A + LysoPA(16:1(9Z)/0:0); catalyst: Glycerol-3-phosphate acyltransferase (Gpam), glycerol-3-phosphate acyltransferase
3. LysoPA(16:1(9Z)/0:0) + Stearidonoyl-CoA => Coenzyme A + PA(16:1(9Z)/18:4(6Z,9Z,12Z,15Z)); catalyst: 1-Acyl-sn-glycerol-3-phosphate acyltransferase (Agpat2)
4. PA(16:1(9Z)/18:4(6Z,9Z,12Z,15Z)) + Water => DG(16:1(9Z)/18:4(6Z,9Z,12Z,15Z)/0:0) + Phosphate; catalyst: Phosphatidate phosphatase (Lpin1)
5. DG(16:1(9Z)/18:4(6Z,9Z,12Z,15Z)/0:0) + α-Linolenoyl-CoA => TG(16:1(9Z)/18:4(6Z,9Z,12Z,15Z)/18:3(9Z,12Z,15Z)) + Coenzyme A; catalyst: Diacylglycerol O-acyltransferase

Pathway: De Novo Triacylglycerol Biosynthesis TG(16:1(9Z)/18:4(6Z,9Z,12Z,15Z)/18:3(9Z,12Z,15Z)) (PW137140)